Cardiolipin Biosynthesis CL(12:0/19:0/i-19:0/i-21:0) (SMP0265822)

Organism: Mus musculus
Category: Metabolite Pathway / Metabolic

Description:
Cardiolipin (CL) is an important component of the inner mitochondrial membrane where it constitutes about 20% of the total lipid composition. It is essential for the optimal function of numerous enzymes that are involved in mitochondrial energy metabolism (Wikipedia). Cardiolipin biosynthesis occurs mainly in the mitochondria, but there also exists an alternative synthesis route for CDP-diacylglycerol that takes place in the endoplasmic reticulum. This second route may supplement this pathway. All membrane-localized enzymes are coloured dark green in the image. First, dihydroxyacetone phosphate (or glycerone phosphate) from glycolysis is used by the cytosolic enzyme glycerol-3-phosphate dehydrogenase [NAD(+)] to synthesize sn-glycerol 3-phosphate. Second, the mitochondrial outer membrane enzyme glycerol-3-phosphate acyltransferase esterifies an acyl-group to the sn-1 position of sn-glycerol 3-phosphate to form 1-acyl-sn-glycerol 3-phosphate (lysophosphatidic acid or LPA). Third, the enzyme 1-acyl-sn-glycerol-3-phosphate acyltransferase converts LPA into phosphatidic acid (PA or 1,2-diacyl-sn-glycerol 3-phosphate) by esterifying an acyl-group to the sn-2 position of the glycerol backbone. PA is then transferred to the inner mitochondrial membrane to continue cardiolipin synthesis. Fourth, magnesium-dependent phosphatidate cytidylyltransferase catalyzes the conversion of PA into CDP-diacylglycerol. Fifth, CDP-diacylglycerol--glycerol-3-phosphate 3-phosphatidyltransferase synthesizes phosphatidylglycerophosphate (PGP). Sixth, phosphatidylglycerophosphatase and protein-tyrosine phosphatase dephosphorylates PGP to form phosphatidylglycerol (PG). Last, cardiolipin synthase catalyzes the synthesis of cardiolipin by transferring a phosphatidyl group from a second CDP-diacylglycerol to PG. It requires a divalent metal cation cofactor.

Proteins:
Glycerol-3-phosphate dehydrogenase [NAD(+)], cytoplasmic (Gpd1, P13707); Glycerol-3-phosphate dehydrogenase [NAD(+)], cytoplasmic (Gpd1, Q5DTS5); 1-Acyl-sn-glycerol-3-phosphate acyltransferase epsilon (Agpat5, Q9D1E8); 1-acyl-sn-glycerol-3-phosphate acyltransferase epsilon (Agpat5, Q8CGN6); Phosphatidate cytidylyltransferase 2 (Cds2, Q99L43); Phosphatidate cytidylyltransferase 2 (Cds2, Q6NSU1); CDP-diacylglycerol--glycerol-3-phosphate 3-phosphatidyltransferase, mitochondrial (Pgs1, Q8BHF7); CDP-diacylglycerol--glycerol-3-phosphate 3-phosphatidyltransferase, mitochondrial (Pgs1, Q8R4R7); Phosphatidylglycerophosphatase and protein-tyrosine phosphatase 1 (Ptpmt1, Q66GT5); Phosphatidylglycerophosphatase and protein-tyrosine phosphatase 1 (Ptpmt1, Q9D622); Glycerol-3-phosphate acyltransferase; Cardiolipin synthase

Genes in the diagram:
Gpam, Crls1

Metabolites:
CDP-DG(i-19:0/i-21:0); Coenzyme A; Cytidine monophosphate; Cytidine triphosphate; Dihydroxyacetone phosphate; Glycerol 3-phosphate; Hydrogen Ion; Lauroyl-CoA; LysoPA(12:0/0:0); NAD; NADH; Nonadecanoyl-CoA; PG(16:0/16:0); Phosphate; Pyrophosphate; Water

Reactions among these elements:
1. Dihydroxyacetone phosphate + NADH => Glycerol 3-phosphate + NAD; catalyst: Glycerol-3-phosphate dehydrogenase [NAD(+)], cytoplasmic (Gpd1)
2. Lauroyl-CoA + Glycerol 3-phosphate => Coenzyme A + LysoPA(12:0/0:0); catalyst: Glycerol-3-phosphate acyltransferase (Gpam), glycerol-3-phosphate acyltransferase

References:
PMID 3027100, PMID 3755721, PMID 3015943, PMID 1721057, PMID 16682971, PMID 16141072